Path2Models BMID000000140425: Sulfur metabolism
Organism: Gramella forsetii (strain KT0803)
12 reactions and 18 genes.
The model assigns no subsystems; reactions are grouped by the KEGG pathway of their KEGG reaction, so a group may be only a fragment of its pathway. Arrows are two-way because the pipeline did not curate directions.

reaction | equation | compartment | EC | gene rule | PMID
MNXR30965_i: O3-acetyl-L-serine:hydrogen-sulfide 2-amino-2-carboxyethyltransferase | acetate + L-cysteine zwitterion <-> O-acetyl-L-serine zwitterion + hydrogen sulfide | intracellular | 2.5.1.47, 2.5.1.49, 2.5.1.65, 4.2.99.8 | GFO_1532 or MetaCyc_GI79_316_MONOMER or MetaCyc_GI79_1794_MONOMER or MetaCyc_GI79_2397_MONOMER or MetaCyc_GI79_1532_MONOMER | -
MNXR4808_i: acetyl-CoA:L-serine O-acetyltransferase | CoA + O-acetyl-L-serine zwitterion <-> acetyl-CoA(4-) + L-serine | intracellular | 2.3.1.30 | GFO_1531 or MetaCyc_GI79_1531_MONOMER | -
MNXR32404_i: O4-succinyl-L-homoserine:hydrogen sulfide S-(3-amino-3-carboxypropyl)transferase | O-succinyl-L-homoserinate(1-) + hydrogen sulfide <-> homocysteine zwitterion + succinate(2-) | intracellular | 2.5.1.-, 2.5.1.48, 4.2.99.9 | GFO_0319 or MetaCyc_GI79_319_MONOMER | -
MNXR56739_i: Hydrogen-sulfide:ferredoxin oxidoreductase | 8 H(+) + 3 reduced ferredoxin + HSO(3)(-) <-> 3 oxidized ferredoxin + 3 H2O + hydrogen sulfide | intracellular | 1.8.7.1 | GFO_0327 or MetaCyc_GI79_327_MONOMER | -
MNXR32737_i: hydrogen-sulfide:NADP+ oxidoreductase | 3 H2O + 3 NADP(+) + hydrogen sulfide <-> 3 H(+) + 3 NADPH + HSO(3)(-) | intracellular | 1.8.1.2, 1.8.2.2 | GFO_0327 or MetaCyc_GI79_327_MONOMER | -
MNXR4102_i: adenosine 3',5'-bisphosphate,sulfite:oxidized-thioredoxin oxidoreductase (3'-phosphoadenosine-5'-phosphosulfate -forming) | H(+) + thioredoxin disulfide + adenosine 3',5'-bisphosphate + HSO(3)(-) <-> thioredoxin + 3'-phosphoadenosine-5'-phosphosulfate | intracellular | 1.8.4.8 | GFO_0323 or MetaCyc_GI79_323_MONOMER | -
MNXR513_i: ATP:adenylylsulfate 3'-phosphotransferase | H(+) + 3'-phosphoadenosine-5'-phosphosulfate + ADP <-> adenosine 5'-phosphosulfate + ATP | intracellular | 2.7.1.25 | MetaCyc_GI79_325_MONOMER | -
MNXR4764_i: ATP:sulfate adenylyltransferase | H(+) + ATP + sulfate <-> diphosphate(3-) + adenosine 5'-phosphosulfate | intracellular | 2.7.7.4 | GFO_0324 or GFO_0325 or MetaCyc_GI79_324_MONOMER or MetaCyc_GI79_325_MONOMER | -
MNXR4859_i: ADP:sulfate adenylyltransferase | H(+) + sulfate + ADP <-> adenosine 5'-phosphosulfate + phosphate | intracellular | 2.7.7.5 | GFO_0324 or GFO_0325 | -
MNXR5457_i: Adenylylsulfate sulfohydrolase | H2O + adenosine 5'-phosphosulfate <-> 2 H(+) + AMP + sulfate | intracellular | 3.6.2.1 | GFO_0324 or GFO_0325 | -
MNXR56720_i: hydrogen-sulfide:acceptor oxidoreductase | 3 H2O + hydrogen sulfide + an oxidized electron acceptor <-> 6 H(+) + AH2 + HSO(3)(-) | intracellular | 1.8.99.1 | GFO_0327 | -
MNXR1326_i: thiosulfate:cyanide sulfurtranserase | H(+) + hydrogen cyanide + trioxidosulfanidosulfate(1-) <-> H(+) + isothiocyanic acid + HSO(3)(-) | intracellular | 2.8.1.1 | MetaCyc_GI79_2664_MONOMER | -